# Metabolic pathways - Fictibacillus phosphorivorans (part 2 of 7)
KEGG pathway fpn01100
Organism: Fictibacillus phosphorivorans (Prokaryotes > Bacteria > Bacilli > Fictibacillus)
The steps and any description are KEGG's general ones. This genome's genes are matched to them by orthology.

## Histidine biosynthesis, PRPP => histidine (module M00026, complete in this genome)
(2) 1-(5-Phospho-D-ribosyl)-ATP <=> Phosphoribosyl-AMP. 1-(5-Phospho-D-ribosyl)-ATP + H2O <=> Phosphoribosyl-AMP + Diphosphate (R04035, EC 3.6.1.31). Catalysed by phosphoribosyl-AMP cyclohydrolase / phosphoribosyl-ATP pyrophosphohydrolase: ABE65_017270.
(3) Phosphoribosyl-AMP <=> 5-(5-Phospho-D-ribosylaminoformimino)-1-(5-phosphoribosyl)-imidazole-4-carboxamide. Phosphoribosyl-AMP + H2O <=> 5-(5-Phospho-D-ribosylaminoformimino)-1-(5-phosphoribosyl)-imidazole-4-carboxamide (R04037, EC 3.5.4.19). Catalysed by phosphoribosyl-AMP cyclohydrolase / phosphoribosyl-ATP pyrophosphohydrolase: ABE65_017270.
(4) 5-(5-Phospho-D-ribosylaminoformimino)-1-(5-phosphoribosyl)-imidazole-4-carboxamide <=> N-(5'-Phospho-D-1'-ribulosylformimino)-5-amino-1-(5''-phospho-D-ribosyl)-4-imidazolecarboxamide (R04640, EC 5.3.1.16). Catalysed by phosphoribosylformimino-5-aminoimidazole carboxamide ribotide isomerase: ABE65_017280.
(5) N-(5'-Phospho-D-1'-ribulosylformimino)-5-amino-1-(5''-phospho-D-ribosyl)-4-imidazolecarboxamide <=> D-erythro-1-(Imidazol-4-yl)glycerol 3-phosphate. N-(5'-Phospho-D-1'-ribulosylformimino)-5-amino-1-(5''-phospho-D-ribosyl)-4-imidazolecarboxamide + L-Glutamine <=> D-erythro-1-(Imidazol-4-yl)glycerol 3-phosphate + 1-(5'-Phosphoribosyl)-5-amino-4-imidazolecarboxamide + L-Glutamate (R04558, EC 4.3.2.10). Catalysed by imidazole glycerol-phosphate synthase subunit HisF: ABE65_017275; imidazole glycerol-phosphate synthase subunit HisH: hisH (ABE65_017285).
(6) D-erythro-1-(Imidazol-4-yl)glycerol 3-phosphate <=> 3-(Imidazol-4-yl)-2-oxopropyl phosphate. D-erythro-1-(Imidazol-4-yl)glycerol 3-phosphate <=> 3-(Imidazol-4-yl)-2-oxopropyl phosphate + H2O (R03457, EC 4.2.1.19). Catalysed by imidazoleglycerol-phosphate dehydratase: ABE65_017290.
(7) 3-(Imidazol-4-yl)-2-oxopropyl phosphate <=> L-Histidinol phosphate. L-Histidinol phosphate + 2-Oxoglutarate <=> 3-(Imidazol-4-yl)-2-oxopropyl phosphate + L-Glutamate (R03243, EC 2.6.1.9). Catalysed by histidinol-phosphate aminotransferase: ABE65_013060.
(8) L-Histidinol phosphate <=> L-Histidinol. L-Histidinol phosphate + H2O <=> L-Histidinol + Orthophosphate (R03013, EC 3.1.3.15). Catalysed by histidinol-phosphatase (PHP family): ABE65_012695, ABE65_013295, ABE65_015680.
(9) L-Histidinol <=> L-Histidinal. L-Histidinol + NAD+ <=> L-Histidinal + NADH + H+ (R03012, EC 1.1.1.23). Catalysed by histidinol dehydrogenase: ABE65_017295.
(10) L-Histidinal <=> L-Histidine. L-Histidinal + H2O + NAD+ <=> L-Histidine + NADH + H+ (R01163, EC 1.1.1.23). Catalysed by histidinol dehydrogenase: ABE65_017295.

## Lysine biosynthesis, acetyl-DAP pathway, aspartate => lysine (module M00525, complete in this genome)
(1) L-Aspartate <=> 4-Phospho-L-aspartate. ATP + L-Aspartate <=> ADP + 4-Phospho-L-aspartate (R00480, EC 2.7.2.4). Catalysed by aspartate kinase: ABE65_008915, ABE65_015255.
(2) 4-Phospho-L-aspartate <=> L-Aspartate 4-semialdehyde. L-Aspartate 4-semialdehyde + Orthophosphate + NADP+ <=> 4-Phospho-L-aspartate + NADPH + H+ (R02291, EC 1.2.1.11). Catalysed by aspartate-semialdehyde dehydrogenase: ABE65_008910.
(3) L-Aspartate 4-semialdehyde <=> (2S,4S)-4-Hydroxy-2,3,4,5-tetrahydrodipicolinate. L-Aspartate 4-semialdehyde + Pyruvate <=> (2S,4S)-4-Hydroxy-2,3,4,5-tetrahydrodipicolinate + H2O (R10147, EC 4.3.3.7). Catalysed by 4-hydroxy-tetrahydrodipicolinate synthase: ABE65_007005, ABE65_008920.
(4) (2S,4S)-4-Hydroxy-2,3,4,5-tetrahydrodipicolinate <=> 2,3,4,5-Tetrahydrodipicolinate. 2,3,4,5-Tetrahydrodipicolinate + NAD+ + H2O <=> (2S,4S)-4-Hydroxy-2,3,4,5-tetrahydrodipicolinate + NADH + H+ (R04198, EC 1.17.1.8). Catalysed by 4-hydroxy-tetrahydrodipicolinate reductase: ABE65_012995. Alternatively: 2,3,4,5-Tetrahydrodipicolinate + NADP+ + H2O <=> (2S,4S)-4-Hydroxy-2,3,4,5-tetrahydrodipicolinate + NADPH + H+ (R04199, EC 1.17.1.8). Catalysed by 4-hydroxy-tetrahydrodipicolinate reductase: ABE65_012995.
(5) 2,3,4,5-Tetrahydrodipicolinate <=> N-Acetyl-L-2-amino-6-oxopimelate. 2,3,4,5-Tetrahydrodipicolinate + Acetyl-CoA + H2O <=> N-Acetyl-L-2-amino-6-oxopimelate + CoA (R04364, EC 2.3.1.89). Catalysed by tetrahydrodipicolinate N-acetyltransferase: ABE65_007775.
(6) N-Acetyl-L-2-amino-6-oxopimelate <=> N6-Acetyl-LL-2,6-diaminoheptanedioate. N6-Acetyl-LL-2,6-diaminoheptanedioate + 2-Oxoglutarate <=> N-Acetyl-L-2-amino-6-oxopimelate + L-Glutamate (R04467, EC 2.6.1.-). Catalysed by aminotransferase: ABE65_009335.
(7) N6-Acetyl-LL-2,6-diaminoheptanedioate <=> LL-2,6-Diaminoheptanedioate. N6-Acetyl-LL-2,6-diaminoheptanedioate + H2O <=> Acetate + LL-2,6-Diaminoheptanedioate (R02733, EC 3.5.1.47). Catalysed by N-acetyldiaminopimelate deacetylase: ABE65_007780.
(8) LL-2,6-Diaminoheptanedioate <=> meso-2,6-Diaminoheptanedioate (R02735, EC 5.1.1.7). Catalysed by diaminopimelate epimerase: ABE65_016515.
(9) meso-2,6-Diaminoheptanedioate <=> L-Lysine. meso-2,6-Diaminoheptanedioate <=> L-Lysine + CO2 (R00451, EC 4.1.1.20). Catalysed by diaminopimelate decarboxylase: ABE65_013390.

## Riboflavin biosynthesis, plants and bacteria, GTP => riboflavin/FMN/FAD (module M00125, complete in this genome)
(1) GTP <=> 2,5-Diamino-6-(5-phospho-D-ribosylamino)pyrimidin-4(3H)-one. GTP + 4 H2O <=> Formate + 2,5-Diamino-6-(5-phospho-D-ribosylamino)pyrimidin-4(3H)-one + 2 Orthophosphate (R00425, EC 3.5.4.25). Catalysed by GTP cyclohydrolase II: ABE65_003300; 3,4-dihydroxy 2-butanone 4-phosphate synthase / GTP cyclohydrolase II: ABE65_003380.
(2) 2,5-Diamino-6-(5-phospho-D-ribosylamino)pyrimidin-4(3H)-one <=> 5-Amino-6-(5'-phosphoribosylamino)uracil. 2,5-Diamino-6-(5-phospho-D-ribosylamino)pyrimidin-4(3H)-one + H2O <=> 5-Amino-6-(5'-phosphoribosylamino)uracil + Ammonia (R03459, EC 3.5.4.26). Catalysed by diaminohydroxyphosphoribosylaminopyrimidine deaminase / 5-amino-6-(5-phosphoribosylamino)uracil reductase: ABE65_003295.
(3) 5-Amino-6-(5'-phosphoribosylamino)uracil <=> 5-Amino-6-(5'-phospho-D-ribitylamino)uracil. 5-Amino-6-(5'-phospho-D-ribitylamino)uracil + NADP+ <=> 5-Amino-6-(5'-phosphoribosylamino)uracil + NADPH + H+ (R03458, EC 1.1.1.193). Catalysed by diaminohydroxyphosphoribosylaminopyrimidine deaminase / 5-amino-6-(5-phosphoribosylamino)uracil reductase: ABE65_003295.
(4) 5-Amino-6-(5'-phospho-D-ribitylamino)uracil <=> 5-Amino-6-(1-D-ribitylamino)uracil. 5-Amino-6-(5'-phospho-D-ribitylamino)uracil + H2O <=> 5-Amino-6-(1-D-ribitylamino)uracil + Orthophosphate (R07280, EC 3.1.3.104). Catalysed by 5-amino-6-(5-phospho-D-ribitylamino)uracil phosphatase: ABE65_007360.
(5) New starting compound: D-Ribulose 5-phosphate <=> L-3,4-Dihydroxybutan-2-one 4-phosphate. D-Ribulose 5-phosphate <=> L-3,4-Dihydroxybutan-2-one 4-phosphate + Formate (R07281, EC 4.1.99.12). Catalysed by 3,4-dihydroxy 2-butanone 4-phosphate synthase / GTP cyclohydrolase II: ABE65_003380.
(6) 5-Amino-6-(1-D-ribitylamino)uracil + L-3,4-Dihydroxybutan-2-one 4-phosphate <=> 6,7-Dimethyl-8-(D-ribityl)lumazine. 5-Amino-6-(1-D-ribitylamino)uracil + L-3,4-Dihydroxybutan-2-one 4-phosphate <=> 6,7-Dimethyl-8-(D-ribityl)lumazine + 2 H2O + Orthophosphate (R04457, EC 2.5.1.78). Catalysed by 6,7-dimethyl-8-ribityllumazine synthase: ribH (ABE65_003385).
(7) 6,7-Dimethyl-8-(D-ribityl)lumazine <=> Riboflavin. 2 6,7-Dimethyl-8-(D-ribityl)lumazine <=> Riboflavin + 5-Amino-6-(1-D-ribitylamino)uracil (R00066, EC 2.5.1.9). Catalysed by riboflavin synthase: ABE65_003375.
(8) Riboflavin <=> FMN. ATP + Riboflavin <=> ADP + FMN (R00549, EC 2.7.1.26). Catalysed by riboflavin kinase / FMN adenylyltransferase: ABE65_008870.
(9) FMN <=> FAD. ATP + FMN <=> Diphosphate + FAD (R00161, EC 2.7.7.2). Catalysed by riboflavin kinase / FMN adenylyltransferase: ABE65_008870.

## Gluconeogenesis, oxaloacetate => fructose-6P (module M00003, complete in this genome)
(1) Oxaloacetate <=> Phosphoenolpyruvate. ATP + Oxaloacetate <=> ADP + Phosphoenolpyruvate + CO2 (R00341, EC 4.1.1.49). Catalysed by phosphoenolpyruvate carboxykinase (ATP): ABE65_016050.
(2) Phosphoenolpyruvate <=> 2-Phospho-D-glycerate. Reaction R00658 (eno), as in step 9 of module M00001.
(3) 2-Phospho-D-glycerate <=> 3-Phospho-D-glycerate. Reaction R01518 (ABE65_003980, ABE65_017655, ABE65_017170, ABE65_015270), as in step 8 of module M00001.
(4) 3-Phospho-D-glycerate <=> 3-Phospho-D-glyceroyl phosphate. Reaction R01512 (pgk), as in step 7 of module M00001.
(5) 3-Phospho-D-glyceroyl phosphate <=> D-Glyceraldehyde 3-phosphate. Reaction R01061 (ABE65_017185, ABE65_015440), as in step 6 of module M00001. Alternatively: Reaction R01063 (ABE65_015440), as in step 6 of module M00001.
(6) D-Glyceraldehyde 3-phosphate <=> Glycerone phosphate. Reaction R01015 (tpiA), as in step 5 of module M00001.
(7) Glycerone phosphate + D-Glyceraldehyde 3-phosphate <=> D-Fructose 1,6-bisphosphate. Reaction R01068 (ABE65_020240), as in step 4 of module M00001.
(8) D-Fructose 1,6-bisphosphate <=> D-Fructose 6-phosphate. D-Fructose 1,6-bisphosphate + H2O <=> D-Fructose 6-phosphate + Orthophosphate (R00762, EC 3.1.3.11). Catalysed by fructose-1,6-bisphosphatase II: glpX (ABE65_020225).

## C5 isoprenoid biosynthesis, non-mevalonate pathway (module M00096, complete in this genome)
(1) D-Glyceraldehyde 3-phosphate + Pyruvate <=> 1-Deoxy-D-xylulose 5-phosphate. Pyruvate + D-Glyceraldehyde 3-phosphate <=> 1-Deoxy-D-xylulose 5-phosphate + CO2 (R05636, EC 2.2.1.7). Catalysed by 1-deoxy-D-xylulose-5-phosphate synthase: ABE65_013770.
(2) 1-Deoxy-D-xylulose 5-phosphate <=> 2-C-Methyl-D-erythritol 4-phosphate. 2-C-Methyl-D-erythritol 4-phosphate + NADP+ <=> 1-Deoxy-D-xylulose 5-phosphate + NADPH + H+ (R05688, EC 1.1.1.267). Catalysed by 1-deoxy-D-xylulose-5-phosphate reductoisomerase: ABE65_008810.
(3) 2-C-Methyl-D-erythritol 4-phosphate <=> 4-(Cytidine 5'-diphospho)-2-C-methyl-D-erythritol. 2-C-Methyl-D-erythritol 4-phosphate + CTP <=> 4-(Cytidine 5'-diphospho)-2-C-methyl-D-erythritol + Diphosphate (R05633, EC 2.7.7.60). Catalysed by 2-C-methyl-D-erythritol 4-phosphate cytidylyltransferase: ABE65_000480.
(4) 4-(Cytidine 5'-diphospho)-2-C-methyl-D-erythritol <=> 2-Phospho-4-(cytidine 5'-diphospho)-2-C-methyl-D-erythritol. 4-(Cytidine 5'-diphospho)-2-C-methyl-D-erythritol + ATP <=> 2-Phospho-4-(cytidine 5'-diphospho)-2-C-methyl-D-erythritol + ADP (R05634, EC 2.7.1.148). Catalysed by 4-diphosphocytidyl-2-C-methyl-D-erythritol kinase: ipk (ABE65_000235).
(5) 2-Phospho-4-(cytidine 5'-diphospho)-2-C-methyl-D-erythritol <=> 2-C-Methyl-D-erythritol 2,4-cyclodiphosphate. 2-Phospho-4-(cytidine 5'-diphospho)-2-C-methyl-D-erythritol <=> 2-C-Methyl-D-erythritol 2,4-cyclodiphosphate + CMP (R05637, EC 4.6.1.12). Catalysed by 2-C-methyl-D-erythritol 2,4-cyclodiphosphate synthase: ABE65_000485.
(6) 2-C-Methyl-D-erythritol 2,4-cyclodiphosphate <=> 1-Hydroxy-2-methyl-2-butenyl 4-diphosphate. 2-C-Methyl-D-erythritol 2,4-cyclodiphosphate + 2 Reduced ferredoxin <=> 1-Hydroxy-2-methyl-2-butenyl 4-diphosphate + H2O + 2 Oxidized ferredoxin (R08689, EC 1.17.7.1). Catalysed by (E)-4-hydroxy-3-methylbut-2-enyl-diphosphate synthase: ABE65_014215. Alternatively: 1-Hydroxy-2-methyl-2-butenyl 4-diphosphate + H2O + Oxidized flavodoxin <=> 2-C-Methyl-D-erythritol 2,4-cyclodiphosphate + Reduced flavodoxin (R10859, EC 1.17.7.3). Catalysed by (E)-4-hydroxy-3-methylbut-2-enyl-diphosphate synthase: ABE65_014215.
(7) 1-Hydroxy-2-methyl-2-butenyl 4-diphosphate <=> Isopentenyl diphosphate. 1-Hydroxy-2-methyl-2-butenyl 4-diphosphate + 2 Reduced ferredoxin + 2 H+ <=> Isopentenyl diphosphate + 2 Oxidized ferredoxin + H2O (R05884, EC 1.17.7.4). Catalysed by 4-hydroxy-3-methylbut-2-en-1-yl diphosphate reductase: ABE65_014295.
(8) Isopentenyl diphosphate <=> Dimethylallyl diphosphate (R01123, EC 5.3.3.2). Catalysed by isopentenyl-diphosphate Delta-isomerase: ABE65_002125.

## Heme biosynthesis, bacteria, glutamyl-tRNA => coproporphyrin III => heme (module M00926, complete in this genome)
(1) L-Glutamyl-tRNA(Glu) <=> (S)-4-Amino-5-oxopentanoate. L-Glutamyl-tRNA(Glu) + NADPH + H+ <=> (S)-4-Amino-5-oxopentanoate + tRNA(Glu) + NADP+ (R04109, EC 1.2.1.70). Catalysed by glutamyl-tRNA reductase: ABE65_015085.
(2) (S)-4-Amino-5-oxopentanoate <=> 5-Aminolevulinate. 5-Aminolevulinate <=> (S)-4-Amino-5-oxopentanoate (R02272, EC 5.4.3.8). Catalysed by glutamate-1-semialdehyde 2,1-aminomutase: ABE65_002630, ABE65_015060.
(3) 5-Aminolevulinate <=> Porphobilinogen. 2 5-Aminolevulinate <=> Porphobilinogen + 2 H2O (R00036, EC 4.2.1.24). Catalysed by porphobilinogen synthase: ABE65_015065.
(4) Porphobilinogen <=> Hydroxymethylbilane. 4 Porphobilinogen + H2O <=> Hydroxymethylbilane + 4 Ammonia (R00084, EC 2.5.1.61). Catalysed by hydroxymethylbilane synthase: ABE65_015075.
(5) Hydroxymethylbilane <=> Uroporphyrinogen III. Hydroxymethylbilane <=> Uroporphyrinogen III + H2O (R03165, EC 4.2.1.75). Catalysed by uroporphyrinogen-III synthase: ABE65_015070.
(6) Uroporphyrinogen III <=> Coproporphyrinogen III. Uroporphyrinogen III <=> Coproporphyrinogen III + 4 CO2 (R03197, EC 4.1.1.37). Catalysed by uroporphyrinogen decarboxylase: ABE65_003670.
(7) Coproporphyrinogen III <=> Coproporphyrin III. Coproporphyrinogen III + 3 Oxygen <=> Coproporphyrin III + 3 Hydrogen peroxide (R04178, EC 1.3.3.15). Catalysed by protoporphyrinogen/coproporphyrinogen III oxidase: ABE65_003680.
(8) Coproporphyrin III <=> Fe-coproporphyrin III. Fe-coproporphyrin III + 2 H+ <=> Coproporphyrin III + Fe2+ (R11329, EC 4.99.1.9). Catalysed by protoporphyrin/coproporphyrin ferrochelatase: ABE65_003675.
(9) Fe-coproporphyrin III <=> Heme. Fe-coproporphyrin III + 2 Hydrogen peroxide <=> Heme + 2 CO2 + 4 H2O (R11522, EC 1.3.98.5). Catalysed by hydrogen peroxide-dependent heme synthase: ABE65_020435.

## Deoxyribonucleotide biosynthesis, ADP/GDP/CDP/UDP => dATP/dGTP/dCTP/dUTP (module M00053, complete in this genome)
(1) ADP <=> dADP. dADP + Thioredoxin disulfide + H2O <=> Thioredoxin + ADP (R02017, EC 1.17.4.1). Catalysed by ribonucleoside-diphosphate reductase alpha chain: ABE65_013905, ABE65_014515; ribonucleoside-diphosphate reductase beta chain: ABE65_014510.
(2) dADP <=> dATP. ATP + dADP <=> ADP + dATP (R01137, EC 2.7.4.6). Catalysed by nucleoside-diphosphate kinase: ABE65_013095.
(3) New starting compound: GDP <=> dGDP. dGDP + Thioredoxin disulfide + H2O <=> GDP + Thioredoxin (R02019, EC 1.17.4.1). Catalysed by ribonucleoside-diphosphate reductase alpha chain: ABE65_013905, ABE65_014515; ribonucleoside-diphosphate reductase beta chain: ABE65_014510.
(4) dGDP <=> dGTP. ATP + dGDP <=> ADP + dGTP (R01857, EC 2.7.4.6). Catalysed by nucleoside-diphosphate kinase: ABE65_013095.
(5) New starting compound: CDP <=> dCDP. dCDP + Thioredoxin disulfide + H2O <=> Thioredoxin + CDP (R02024, EC 1.17.4.1). Catalysed by ribonucleoside-diphosphate reductase alpha chain: ABE65_013905, ABE65_014515; ribonucleoside-diphosphate reductase beta chain: ABE65_014510.
(6) dCDP <=> dCTP. ATP + dCDP <=> ADP + dCTP (R02326, EC 2.7.4.6). Catalysed by nucleoside-diphosphate kinase: ABE65_013095.
(7) New starting compound: UDP <=> dUDP. dUDP + Thioredoxin disulfide + H2O <=> Thioredoxin + UDP (R02018, EC 1.17.4.1). Catalysed by ribonucleoside-diphosphate reductase alpha chain: ABE65_013905, ABE65_014515; ribonucleoside-diphosphate reductase beta chain: ABE65_014510.
(8) dUDP <=> dUTP. ATP + dUDP <=> ADP + dUTP (R02331, EC 2.7.4.6). Catalysed by nucleoside-diphosphate kinase: ABE65_013095.

## Siroheme biosynthesis, glutamyl-tRNA => siroheme (module M00846, complete in this genome)
(1) L-Glutamyl-tRNA(Glu) <=> (S)-4-Amino-5-oxopentanoate. Reaction R04109 (ABE65_015085), as in step 1 of module M00926.
(2) (S)-4-Amino-5-oxopentanoate <=> 5-Aminolevulinate. Reaction R02272 (ABE65_002630, ABE65_015060), as in step 2 of module M00926.
(3) 5-Aminolevulinate <=> Porphobilinogen. Reaction R00036 (ABE65_015065), as in step 3 of module M00926.
(4) Porphobilinogen <=> Hydroxymethylbilane. Reaction R00084 (ABE65_015075), as in step 4 of module M00926.
(5) Hydroxymethylbilane <=> Uroporphyrinogen III. Reaction R03165 (ABE65_015070), as in step 5 of module M00926.
(6) Uroporphyrinogen III <=> Precorrin 2. 2 S-Adenosyl-L-methionine + Uroporphyrinogen III <=> 2 S-Adenosyl-L-homocysteine + Precorrin 2 (R03194, EC 2.1.1.107). Catalysed by uroporphyrin-III C-methyltransferase: ABE65_010030.
(7) Precorrin 2 <=> Sirohydrochlorin. Precorrin 2 + NAD+ <=> Sirohydrochlorin + NADH + H+ (R03947, EC 1.3.1.76). Catalysed by precorrin-2 dehydrogenase: ABE65_010020.
(8) Sirohydrochlorin <=> Siroheme. Siroheme + 2 H+ <=> Fe2+ + Sirohydrochlorin (R02864, EC 4.99.1.4). Catalysed by sirohydrochlorin ferrochelatase: ABE65_010025.

## PreQ1 biosynthesis, GTP => 7-Aminomethyl-7-deazaguanine (module M00988, complete in this genome)
(1) GTP <=> Formamidopyrimidine nucleoside triphosphate. Reaction R00428 (ABE65_013135), as in step 1 of module M00126.
(2) Formamidopyrimidine nucleoside triphosphate <=> 2,5-Diaminopyrimidine nucleoside triphosphate. Reaction R05046 (ABE65_013135), as in step 2 of module M00126.
(3) 2,5-Diaminopyrimidine nucleoside triphosphate <=> 2,5-Diamino-6-(5'-triphosphoryl-3',4'-trihydroxy-2'-oxopentyl)-amino-4-oxopyrimidine. Reaction R05048 (ABE65_013135), as in step 3 of module M00126.
(4) 2,5-Diamino-6-(5'-triphosphoryl-3',4'-trihydroxy-2'-oxopentyl)-amino-4-oxopyrimidine <=> 7,8-Dihydroneopterin 3'-triphosphate. Reaction R04639 (ABE65_013135), as in step 4 of module M00126.
(5) 7,8-Dihydroneopterin 3'-triphosphate <=> 6-Carboxy-5,6,7,8-tetrahydropterin. 7,8-Dihydroneopterin 3'-triphosphate + H2O <=> 6-Carboxy-5,6,7,8-tetrahydropterin + Acetaldehyde + Triphosphate (R09959, EC 4.1.2.50). Catalysed by 6-pyruvoyltetrahydropterin/6-carboxytetrahydropterin synthase: ABE65_015850.
(6) 6-Carboxy-5,6,7,8-tetrahydropterin <=> 7-Carboxy-7-carbaguanine. 6-Carboxy-5,6,7,8-tetrahydropterin <=> 7-Carboxy-7-carbaguanine + Ammonia (R10002, EC 4.3.99.3). Catalysed by 7-carboxy-7-deazaguanine synthase: ABE65_015845.
(7) 7-Carboxy-7-carbaguanine <=> 7-Cyano-7-carbaguanine. 2 ATP + Ammonia + 7-Carboxy-7-carbaguanine <=> 2 AMP + 2 Diphosphate + 7-Cyano-7-carbaguanine (R09978, EC 6.3.4.20). Catalysed by 7-cyano-7-deazaguanine synthase: ABE65_015840.
(8) 7-Cyano-7-carbaguanine <=> 7-Aminomethyl-7-carbaguanine. 7-Aminomethyl-7-carbaguanine + 2 NADP+ <=> 7-Cyano-7-carbaguanine + 2 NADPH + 2 H+ (R07605, EC 1.7.1.13). Catalysed by 7-cyano-7-deazaguanine reductase: ABE65_015805.

## Shikimate pathway, phosphoenolpyruvate + erythrose-4P => chorismate (module M00022, complete in this genome)
(1) Phosphoenolpyruvate + D-Erythrose 4-phosphate <=> 2-Dehydro-3-deoxy-D-arabino-heptonate 7-phosphate. Phosphoenolpyruvate + D-Erythrose 4-phosphate + H2O <=> 2-Dehydro-3-deoxy-D-arabino-heptonate 7-phosphate + Orthophosphate (R01826, EC 2.5.1.54). Catalysed by 3-deoxy-7-phosphoheptulonate synthase / chorismate mutase: ABE65_009690, ABE65_015755.
(2) 2-Dehydro-3-deoxy-D-arabino-heptonate 7-phosphate <=> 3-Dehydroquinate. 2-Dehydro-3-deoxy-D-arabino-heptonate 7-phosphate <=> 3-Dehydroquinate + Orthophosphate (R03083, EC 4.2.3.4). Catalysed by 3-dehydroquinate synthase: ABE65_009700.
(3) 3-Dehydroquinate <=> 3-Dehydroshikimate. 3-Dehydroquinate <=> 3-Dehydroshikimate + H2O (R03084, EC 4.2.1.10). Catalysed by 3-dehydroquinate dehydratase II: ABE65_013870.
(4) 3-Dehydroshikimate <=> Shikimate. Shikimate + NADP+ <=> 3-Dehydroshikimate + NADPH + H+ (R02413, EC 1.1.1.25). Catalysed by shikimate dehydrogenase: ABE65_014560.
(5) Shikimate <=> Shikimate 3-phosphate. ATP + Shikimate <=> ADP + Shikimate 3-phosphate (R02412, EC 2.7.1.71). Catalysed by shikimate kinase: ABE65_013950.
(6) Shikimate 3-phosphate <=> 5-O-(1-Carboxyvinyl)-3-phosphoshikimate. Phosphoenolpyruvate + Shikimate 3-phosphate <=> Orthophosphate + 5-O-(1-Carboxyvinyl)-3-phosphoshikimate (R03460, EC 2.5.1.19). Catalysed by 3-phosphoshikimate 1-carboxyvinyltransferase: ABE65_009710.
(7) 5-O-(1-Carboxyvinyl)-3-phosphoshikimate <=> Chorismate. 5-O-(1-Carboxyvinyl)-3-phosphoshikimate <=> Chorismate + Orthophosphate (R01714, EC 4.2.3.5). Catalysed by chorismate synthase: ABE65_009695.

## UDP-MurNAc biosynthesis, Fru-6P => UDP-MurNAc (module M00995, complete in this genome)
(1) D-Fructose 6-phosphate <=> D-Glucosamine 6-phosphate. L-Glutamine + D-Fructose 6-phosphate <=> L-Glutamate + D-Glucosamine 6-phosphate (R00768, EC 2.6.1.16). Catalysed by glutamine---fructose-6-phosphate transaminase (isomerizing): ABE65_000900.
(2) D-Glucosamine 6-phosphate <=> alpha-D-Glucosamine 1-phosphate. alpha-D-Glucosamine 1-phosphate <=> D-Glucosamine 6-phosphate (R02060, EC 5.4.2.10). Catalysed by phosphoglucosamine mutase: ABE65_000895.
(3) alpha-D-Glucosamine 1-phosphate <=> N-Acetyl-alpha-D-glucosamine 1-phosphate. Acetyl-CoA + alpha-D-Glucosamine 1-phosphate <=> CoA + N-Acetyl-alpha-D-glucosamine 1-phosphate (R05332, EC 2.3.1.157). Catalysed by bifunctional UDP-N-acetylglucosamine pyrophosphorylase / glucosamine-1-phosphate N-acetyltransferase: glmU (ABE65_000255).
(4) N-Acetyl-alpha-D-glucosamine 1-phosphate <=> UDP-N-acetyl-alpha-D-glucosamine. UTP + N-Acetyl-alpha-D-glucosamine 1-phosphate <=> Diphosphate + UDP-N-acetyl-alpha-D-glucosamine (R00416, EC 2.7.7.23). Catalysed by bifunctional UDP-N-acetylglucosamine pyrophosphorylase / glucosamine-1-phosphate N-acetyltransferase: glmU.
(5) UDP-N-acetyl-alpha-D-glucosamine <=> UDP-N-acetyl-3-(1-carboxyvinyl)-D-glucosamine. Phosphoenolpyruvate + UDP-N-acetyl-alpha-D-glucosamine <=> UDP-N-acetyl-3-(1-carboxyvinyl)-D-glucosamine + Orthophosphate (R00660, EC 2.5.1.7). Catalysed by UDP-N-acetylglucosamine 1-carboxyvinyltransferase: ABE65_019895, ABE65_020230.
(6) UDP-N-acetyl-3-(1-carboxyvinyl)-D-glucosamine <=> UDP-N-acetylmuramate. UDP-N-acetylmuramate + NAD+ <=> UDP-N-acetyl-3-(1-carboxyvinyl)-D-glucosamine + NADH + H+ (R03191, EC 1.3.1.98). Catalysed by UDP-N-acetylmuramate dehydrogenase: ABE65_008175. Alternatively: UDP-N-acetylmuramate + NADP+ <=> UDP-N-acetyl-3-(1-carboxyvinyl)-D-glucosamine + NADPH + H+ (R03192, EC 1.3.1.98). Catalysed by UDP-N-acetylmuramate dehydrogenase: ABE65_008175.

## Ornithine biosynthesis, glutamate => ornithine (module M00028, complete in this genome)
(1) L-Glutamate <=> N-Acetyl-L-glutamate. Acetyl-CoA + L-Glutamate <=> CoA + N-Acetyl-L-glutamate (R00259, EC 2.3.1.1). Catalysed by glutamate N-acetyltransferase / amino-acid N-acetyltransferase: ABE65_016585.
(2) N-Acetyl-L-glutamate <=> N-Acetyl-L-glutamate 5-phosphate. ATP + N-Acetyl-L-glutamate <=> ADP + N-Acetyl-L-glutamate 5-phosphate (R02649, EC 2.7.2.8). Catalysed by acetylglutamate kinase: ABE65_016580.
(3) N-Acetyl-L-glutamate 5-phosphate <=> N-Acetyl-L-glutamate 5-semialdehyde. N-Acetyl-L-glutamate 5-semialdehyde + Orthophosphate + NADP+ <=> N-Acetyl-L-glutamate 5-phosphate + NADPH + H+ (R03443, EC 1.2.1.38). Catalysed by N-acetyl-gamma-glutamyl-phosphate reductase: ABE65_016590.
(4) N-Acetyl-L-glutamate 5-semialdehyde <=> N-Acetylornithine. N-Acetylornithine + 2-Oxoglutarate <=> N-Acetyl-L-glutamate 5-semialdehyde + L-Glutamate (R02283, EC 2.6.1.11). Catalysed by acetylornithine/N-succinyldiaminopimelate aminotransferase: ABE65_016575.
(5) N-Acetylornithine <=> L-Ornithine. N-Acetylornithine + H2O <=> Acetate + L-Ornithine (R00669, EC 3.5.1.16). Catalysed by acetylornithine deacetylase: ABE65_009405. Alternatively: N-Acetylornithine + L-Glutamate <=> L-Ornithine + N-Acetyl-L-glutamate (R02282, EC 2.3.1.35). Catalysed by glutamate N-acetyltransferase / amino-acid N-acetyltransferase: ABE65_016585.

## Glyoxylate cycle (module M00012, complete in this genome)
(1) Acetyl-CoA + Oxaloacetate <=> Citrate. Reaction R00351 (ABE65_015490, ABE65_017930), as in step 1 of module M00009.
(2) Citrate <=> cis-Aconitate. Reaction R01325 (ABE65_009260), as in step 2 of module M00009.
(3) cis-Aconitate <=> Isocitrate. Reaction R01900 (ABE65_009260), as in step 2 of module M00009.
(4) Isocitrate <=> Glyoxylate. Isocitrate <=> Succinate + Glyoxylate (R00479, EC 4.1.3.1). Catalysed by isocitrate/methylisocitrate lyase: ABE65_019715.
(5) Acetyl-CoA + Glyoxylate <=> (S)-Malate. (S)-Malate + CoA <=> Acetyl-CoA + H2O + Glyoxylate (R00472, EC 2.3.3.9). Catalysed by malate synthase: ABE65_019710.
(6) (S)-Malate <=> Oxaloacetate. Reaction R00342 (ABE65_015480), as in step 10 of module M00009.

## Threonine biosynthesis, aspartate => homoserine => threonine (module M00018, complete in this genome)
(1) L-Aspartate <=> 4-Phospho-L-aspartate. Reaction R00480 (ABE65_008915, ABE65_015255), as in step 1 of module M00525.
(2) 4-Phospho-L-aspartate <=> L-Aspartate 4-semialdehyde. Reaction R02291 (ABE65_008910), as in step 2 of module M00525.
(3) L-Aspartate 4-semialdehyde <=> L-Homoserine. L-Homoserine + NAD+ <=> L-Aspartate 4-semialdehyde + NADH + H+ (R01773, EC 1.1.1.3). Catalysed by homoserine dehydrogenase: ABE65_017020. Alternatively: L-Homoserine + NADP+ <=> L-Aspartate 4-semialdehyde + NADPH + H+ (R01775, EC 1.1.1.3). Catalysed by homoserine dehydrogenase: ABE65_017020.
(4) L-Homoserine <=> O-Phospho-L-homoserine. ATP + L-Homoserine <=> ADP + O-Phospho-L-homoserine (R01771, EC 2.7.1.39). Catalysed by homoserine kinase: ABE65_017030.
(5) O-Phospho-L-homoserine <=> L-Threonine. O-Phospho-L-homoserine + H2O <=> L-Threonine + Orthophosphate (R01466, EC 4.2.3.1). Catalysed by threonine synthase: ABE65_017025.

## Cysteine biosynthesis, methionine => cysteine (module M00609, complete in this genome)
(1) L-Methionine <=> S-Adenosyl-L-methionine. Reaction R00177 (ABE65_016045), as in step 1 of module M00034.
(2) S-Adenosyl-L-methionine <=> S-Adenosyl-L-homocysteine (R10404, EC 2.1.1.-). Catalysed by putative AdoMet-dependent methyltransferase: ABE65_014695.
(3) S-Adenosyl-L-homocysteine <=> S-Ribosyl-L-homocysteine. S-Adenosyl-L-homocysteine + H2O <=> S-Ribosyl-L-homocysteine + Adenine (R00194, EC 3.2.2.9). Catalysed by adenosylhomocysteine nucleosidase: ABE65_006060, ABE65_010715, ABE65_014690, ABE65_015745.
(4) S-Ribosyl-L-homocysteine <=> L-Homocysteine. S-Ribosyl-L-homocysteine <=> (S)-4,5-Dihydroxypentane-2,3-dione + L-Homocysteine (R01291, EC 4.4.1.21). Catalysed by S-ribosylhomocysteine lyase: ABE65_014685.
(5) L-Homocysteine <=> L-Cystathionine. O-Acetyl-L-serine + L-Homocysteine <=> L-Cystathionine + Acetate (R10305, EC 2.5.1.134). Catalysed by cystathionine beta-synthase (O-acetyl-L-serine): ABE65_014680.
(6) L-Cystathionine <=> L-Cysteine. L-Cystathionine + H2O <=> L-Cysteine + Ammonia + 2-Oxobutanoate (R01001, EC 4.4.1.1). Catalysed by cystathionine gamma-lyase / homocysteine desulfhydrase: ABE65_014675.

## Guanine ribonucleotide biosynthesis, IMP => GDP,GTP (module M00050, complete in this genome)
(1) IMP <=> Xanthosine 5'-phosphate. IMP + NAD+ + H2O <=> Xanthosine 5'-phosphate + NADH + H+ (R01130, EC 1.1.1.205). Catalysed by IMP dehydrogenase: ABE65_000015.
(2) Xanthosine 5'-phosphate <=> GMP. ATP + Xanthosine 5'-phosphate + Ammonia <=> AMP + Diphosphate + GMP (R01230, EC 6.3.5.2). Catalysed by GMP synthase (glutamine-hydrolysing): ABE65_002860. Alternatively: ATP + Xanthosine 5'-phosphate + L-Glutamine + H2O <=> AMP + Diphosphate + GMP + L-Glutamate (R01231, EC 6.3.5.2). Catalysed by GMP synthase (glutamine-hydrolysing): ABE65_002860.
(3) GMP <=> GDP. ATP + GMP <=> ADP + GDP (R00332, EC 2.7.4.8). Catalysed by guanylate kinase: ABE65_008345.
(4) GDP <=> GTP. ATP + GDP <=> ADP + GTP (R00330, EC 2.7.4.6). Catalysed by nucleoside-diphosphate kinase: ABE65_013095.

## Pyrimidine ribonucleotide biosynthesis, UMP => UDP/UTP,CDP/CTP (module M00052, complete in this genome)
(1) UMP <=> UDP. ATP + UMP <=> ADP + UDP (R00158, EC 2.7.4.22). Catalysed by uridylate kinase: pyrH (ABE65_008790), pyrH (ABE65_016850).
(2) UDP <=> UTP. ATP + UDP <=> ADP + UTP (R00156, EC 2.7.4.6). Catalysed by nucleoside-diphosphate kinase: ABE65_013095.
(3) UTP <=> CTP. ATP + UTP + Ammonia <=> ADP + Orthophosphate + CTP (R00571, EC 6.3.4.2). Catalysed by CTP synthase: ABE65_020255. Alternatively: ATP + UTP + L-Glutamine + H2O <=> ADP + Orthophosphate + CTP + L-Glutamate (R00573, EC 6.3.4.2). Catalysed by CTP synthase: ABE65_020255.
(4) CTP <=> CDP. ATP + CDP <=> ADP + CTP (R00570, EC 2.7.4.6). Catalysed by nucleoside-diphosphate kinase: ABE65_013095.

## NAD biosynthesis, aspartate => quinolinate => NAD (module M00115, complete in this genome)
(1) L-Aspartate <=> Iminoaspartate. L-Aspartate + Oxygen <=> Iminoaspartate + Hydrogen peroxide (R00481, EC 1.4.3.16). Catalysed by L-aspartate oxidase: ABE65_014925.
(2) Iminoaspartate <=> Quinolinate. Quinolinate + 2 H2O + Orthophosphate <=> Iminoaspartate + Glycerone phosphate (R04292, EC 2.5.1.72). Catalysed by quinolinate synthase: ABE65_014915.
(3) Quinolinate <=> Nicotinate D-ribonucleotide. Nicotinate D-ribonucleotide + Diphosphate + CO2 <=> Quinolinate + 5-Phospho-alpha-D-ribose 1-diphosphate (R03348, EC 2.4.2.19). Catalysed by nicotinate-nucleotide pyrophosphorylase (carboxylating): ABE65_014920.
(4) Nicotinate D-ribonucleotide <=> Deamino-NAD+. ATP + Nicotinate D-ribonucleotide <=> Diphosphate + Deamino-NAD+ (R03005, EC 2.7.7.18). Catalysed by nicotinate-nucleotide adenylyltransferase: ABE65_004685, ABE65_014550.
(5) Deamino-NAD+ <=> NAD+. ATP + Deamino-NAD+ + Ammonia <=> AMP + Diphosphate + NAD+ (R00189, EC 6.3.1.5). Catalysed by NAD+ synthase: ABE65_009585.

## Pantothenate biosynthesis, valine/L-aspartate => pantothenate (module M00119, complete in this genome)
(1) L-Valine <=> 3-Methyl-2-oxobutanoic acid. Reaction R01214 (ABE65_015170), as in step 5 of module M00019.
(2) 3-Methyl-2-oxobutanoic acid <=> 2-Dehydropantoate. 5,10-Methylenetetrahydrofolate + 3-Methyl-2-oxobutanoic acid + H2O <=> Tetrahydrofolate + 2-Dehydropantoate (R01226, EC 2.1.2.11). Catalysed by 3-methyl-2-oxobutanoate hydroxymethyltransferase: ABE65_012965.
(3) 2-Dehydropantoate <=> (R)-Pantoate. (R)-Pantoate + NADP+ <=> 2-Dehydropantoate + NADPH + H+ (R02472, EC 1.1.1.169). Catalysed by 2-dehydropantoate 2-reductase: ABE65_008110.
(4) New starting compound: L-Aspartate <=> beta-Alanine. L-Aspartate <=> beta-Alanine + CO2 (R00489, EC 4.1.1.11). Catalysed by aspartate 1-decarboxylase: ABE65_012955.
(5) (R)-Pantoate + beta-Alanine <=> Pantothenate. ATP + (R)-Pantoate + beta-Alanine <=> AMP + Diphosphate + Pantothenate (R02473, EC 6.3.2.1). Catalysed by pantoate--beta-alanine ligase: ABE65_012960.

## Pentose phosphate pathway, non-oxidative phase, fructose-6P => ribose-5P (module M00007, complete in this genome)
(1) D-Fructose 6-phosphate + D-Glyceraldehyde 3-phosphate <=> D-Erythrose 4-phosphate + D-Xylulose 5-phosphate (R01067, EC 2.2.1.1). Catalysed by transketolase: ABE65_009150.
(2) D-Erythrose 4-phosphate + D-Fructose 6-phosphate <=> Sedoheptulose 7-phosphate + D-Glyceraldehyde 3-phosphate. Sedoheptulose 7-phosphate + D-Glyceraldehyde 3-phosphate <=> D-Erythrose 4-phosphate + D-Fructose 6-phosphate (R08575, EC 2.2.1.2). Catalysed by transaldolase: ABE65_020235.
(3) Sedoheptulose 7-phosphate + D-Glyceraldehyde 3-phosphate <=> D-Ribose 5-phosphate + D-Xylulose 5-phosphate (R01641, EC 2.2.1.1). Catalysed by transketolase: ABE65_009150.
(4) D-Xylulose 5-phosphate <=> D-Ribulose 5-phosphate. D-Ribulose 5-phosphate <=> D-Xylulose 5-phosphate (R01529, EC 5.1.3.1). Catalysed by ribulose-phosphate 3-epimerase: ABE65_008400.
(5) D-Ribulose 5-phosphate <=> D-Ribose 5-phosphate. D-Ribose 5-phosphate <=> D-Ribulose 5-phosphate (R01056, EC 5.3.1.6). Catalysed by ribose 5-phosphate isomerase B: ABE65_020110.

## Coenzyme A biosynthesis, pantothenate => CoA (module M00120, complete in this genome)
(1) Pantothenate <=> D-4'-Phosphopantothenate. ATP + Pantothenate <=> ADP + D-4'-Phosphopantothenate (R03018, EC 2.7.1.33). Catalysed by type III pantothenate kinase: ABE65_000365.
(2) D-4'-Phosphopantothenate <=> (R)-4'-Phosphopantothenoyl-L-cysteine. CTP + D-4'-Phosphopantothenate + L-Cysteine <=> CMP + Diphosphate + (R)-4'-Phosphopantothenoyl-L-cysteine (R04231, EC 6.3.2.5). Catalysed by phosphopantothenoylcysteine decarboxylase / phosphopantothenate---cysteine ligase: ABE65_008355.
(3) (R)-4'-Phosphopantothenoyl-L-cysteine <=> Pantetheine 4'-phosphate. (R)-4'-Phosphopantothenoyl-L-cysteine <=> Pantetheine 4'-phosphate + CO2 (R03269, EC 4.1.1.36). Catalysed by phosphopantothenoylcysteine decarboxylase / phosphopantothenate---cysteine ligase: ABE65_008355.
(4) Pantetheine 4'-phosphate <=> Dephospho-CoA. ATP + Pantetheine 4'-phosphate <=> Diphosphate + Dephospho-CoA (R03035, EC 2.7.7.3). Catalysed by pantetheine-phosphate adenylyltransferase: coaD (ABE65_008045).
(5) Dephospho-CoA <=> CoA. ATP + Dephospho-CoA <=> ADP + CoA (R00130, EC 2.7.1.24). Catalysed by dephospho-CoA kinase: ABE65_015445.

## Molybdenum cofactor biosynthesis, GTP => molybdenum cofactor (module M00880, complete in this genome)
(1) GTP <=> (8S)-3',8-Cyclo-7,8-dihydroguanosine 5'-triphosphate. GTP + S-Adenosyl-L-methionine + Reduced acceptor <=> (8S)-3',8-Cyclo-7,8-dihydroguanosine 5'-triphosphate + 5'-Deoxyadenosine + L-Methionine + Acceptor (R09394, EC 4.1.99.22). Catalysed by GTP 3',8-cyclase: ABE65_017535.
(2) (8S)-3',8-Cyclo-7,8-dihydroguanosine 5'-triphosphate <=> Precursor Z. (8S)-3',8-Cyclo-7,8-dihydroguanosine 5'-triphosphate + H2O <=> Precursor Z + Diphosphate (R11372, EC 4.6.1.17). Catalysed by cyclic pyranopterin monophosphate synthase: ABE65_002780.
